Pinene, camphor and geraniol degradation - Variovorax sp. 38R
KEGG pathway vav00907
Organism: Variovorax sp. 38R (Prokaryotes > Bacteria > Betaproteobacteria > Variovorax)
Projected from a reference pathway through KEGG orthologs, so not all of it need apply to this organism.
Only part of this genome's gene assignments is listed here.
Class: Metabolism > Metabolism of terpenoids and polyketides

Reactions:
3-Hydroxy-3-(4-methylpent-3-en-1-yl)glutaryl-CoA => 7-Methyl-3-oxo-6-octenoyl-CoA. 3-Hydroxy-3-(4-methylpent-3-en-1-yl)glutaryl-CoA <=> 7-Methyl-3-oxo-6-octenoyl-CoA + Acetate (R08090, EC 4.1.3.4). Catalysed by hydroxymethylglutaryl-CoA lyase: IG196_27185.
(2E)-5-Methylhexa-2,4-dienoyl-CoA => 3-Hydroxy-5-methylhex-4-enoyl-CoA. (2E)-5-Methylhexa-2,4-dienoyl-CoA + H2O <=> 3-Hydroxy-5-methylhex-4-enoyl-CoA (R08093, EC 4.2.1.17). Catalysed by 3-hydroxyacyl-CoA dehydrogenase / enoyl-CoA hydratase / 3-hydroxybutyryl-CoA epimerase / enoyl-CoA isomerase: fadB (IG196_26725).
3-Hydroxy-5-methylhex-4-enoyl-CoA => 5-Methyl-3-oxo-4-hexenoyl-CoA. 3-Hydroxy-5-methylhex-4-enoyl-CoA + NAD+ <=> 5-Methyl-3-oxo-4-hexenoyl-CoA + NADH + H+ (R08094, EC 1.1.1.35). Catalysed by 3-hydroxyacyl-CoA dehydrogenase / enoyl-CoA hydratase / 3-hydroxybutyryl-CoA epimerase / enoyl-CoA isomerase: fadB.
cis-2-Methyl-5-isopropylhexa-2,5-dienoyl-CoA => 3-Hydroxy-2,6-dimethyl-5-methylene-heptanoyl-CoA. cis-2-Methyl-5-isopropylhexa-2,5-dienoyl-CoA + H2O <=> 3-Hydroxy-2,6-dimethyl-5-methylene-heptanoyl-CoA (R06411, EC 4.2.1.17). Catalysed by 3-hydroxyacyl-CoA dehydrogenase / enoyl-CoA hydratase / 3-hydroxybutyryl-CoA epimerase / enoyl-CoA isomerase: fadB.
trans-2-Methyl-5-isopropylhexa-2,5-dienoyl-CoA => 3-Hydroxy-2,6-dimethyl-5-methylene-heptanoyl-CoA. trans-2-Methyl-5-isopropylhexa-2,5-dienoyl-CoA + H2O <=> 3-Hydroxy-2,6-dimethyl-5-methylene-heptanoyl-CoA (R06412, EC 4.2.1.17). Catalysed by 3-hydroxyacyl-CoA dehydrogenase / enoyl-CoA hydratase / 3-hydroxybutyryl-CoA epimerase / enoyl-CoA isomerase: fadB.
Links (R)-(+)-Citronellal and Citronellate. (R)-(+)-Citronellal + NAD+ + H2O <=> Citronellate + NADH + H+ (R08087, EC 1.2.1.-). Catalysed by citronellol/citronellal dehydrogenase: IG196_00680.
Links (S)-(-)-Citronellal and Citronellate. (S)-(-)-Citronellal + NAD+ + H2O <=> Citronellate + NADH + H+ (R08096, EC 1.2.1.-). Catalysed by citronellol/citronellal dehydrogenase: IG196_00680.
Links beta-Citronellol and (R)-(+)-Citronellal. beta-Citronellol + NAD+ <=> (R)-(+)-Citronellal + NADH + H+ (R10125, EC 1.1.1.-). Catalysed by citronellol/citronellal dehydrogenase: IG196_00680.
Links (-)-Citronellol and (S)-(-)-Citronellal. (-)-Citronellol + NAD+ <=> (S)-(-)-Citronellal + NADH + H+ (R10126, EC 1.1.1.-). Catalysed by citronellol/citronellal dehydrogenase: IG196_00680.
